Lactobacillus plantarum strain UBA4900 (Tjmoutinho/Lactobacillus): Glutathione metabolism
Organism: Lactiplantibacillus plantarum
5 reactions and 5 genes.
The model file names no subsystems; reactions are grouped by the subsystem or pathway that their identifiers have in BiGG, VMH, KEGG or MetaCyc, so a group may be only a fragment of its pathway.

1. L-cysteinylglycine dipeptidase (rxn00650_c), EC 3.4.11.1, 3.4.11.2, 3.4.11.23
   H2O + Cys-Gly <=> Glycine + L-Cysteine  (cytosol)
   Genes: 1590_._592_._peg_._1313 or 1590_._592_._peg_._2459

2. gamma-L-Glutamyl-L-cysteine:glycine ligase (ADP-forming) (rxn00351_c), EC 6.3.2.3
   ATP + Glycine + gamma-Glutamylcysteine => ADP + Phosphate + GSH + H+  (cytosol)
   Genes: 1590_._592_._peg_._2115

3. Glutathione:hydrogen-peroxide oxidoreductase (rxn00205_c), EC 1.11.1.9
   H2O2 + 2 GSH => 2 H2O + Oxidized glutathione  (cytosol)
   Genes: 1590_._592_._peg_._3082 or 1590_._592_._peg_._3082

4. Thiosulfate:thiol sulfurtransferase (rxn06060_c), EC 2.8.1.3
   2 GSH + H2S2O3 <=> H+ + Sulfite + Oxidized glutathione + H2S  (cytosol)
   Genes: 1590_._592_._peg_._214

5. L-Glutamate:L-cysteine gamma-ligase (ADP-forming) (rxn00646_c), EC 6.3.2.2
   ATP + L-Glutamate + L-Cysteine => ADP + Phosphate + H+ + gamma-Glutamylcysteine  (cytosol)
   Genes: 1590_._592_._peg_._2115

Genes: 1590_._592_._peg_._2115, 1590_._592_._peg_._1313, 1590_._592_._peg_._2459, 1590_._592_._peg_._3082, 1590_._592_._peg_._214